lane122s000601_bin.7.o (franciscozorrilla/soil_auxo): ATP-driven transport
Organism: an organism or community that the file does not name
5 reactions and 6 genes.
The model file names no subsystems; reactions are grouped by the subsystem or pathway that their identifiers have in BiGG, VMH, KEGG or MetaCyc, so a group may be only a fragment of its pathway.

1. L-arginine transport via ABC system, EC 3.6.3.21
   L-Arginine [extracellular space] + ATP [cytosol] + H2O [cytosol] => ADP [cytosol] + L-Arginine [cytosol] + H+ [cytosol] + Phosphate [cytosol]
   Genes: k141_333588_flag_1_multi_2_0000_len_2136_1

2. Raffinose transport via ABC system (import)
   ATP [cytosol] + H2O [cytosol] + Raffinose [extracellular space] => ADP [cytosol] + H+ [cytosol] + Phosphate [cytosol] + Raffinose [cytosol]
   Genes: k141_299266_flag_1_multi_3_0000_len_1880_1 and k141_60851_flag_1_multi_3_0000_len_1915_2

3. L-threonine transport via ABC system
   ATP [cytosol] + H2O [cytosol] + L-Threonine [extracellular space] => ADP [cytosol] + H+ [cytosol] + Phosphate [cytosol] + L-Threonine [cytosol]
   Genes: k141_254905_flag_1_multi_3_0000_len_3802_1 and k141_254905_flag_1_multi_3_0000_len_3802_2 and k141_254905_flag_1_multi_3_0000_len_3802_3

4. TRPabc
   ATP [cytosol] + H2O [cytosol] + L-Tryptophan [extracellular space] => ADP [cytosol] + H+ [cytosol] + Phosphate [cytosol] + L-Tryptophan [cytosol]

5. PHEabc
   ATP [cytosol] + H2O [cytosol] + L-Phenylalanine [extracellular space] => ADP [cytosol] + H+ [cytosol] + L-Phenylalanine [cytosol] + Phosphate [cytosol]